Biosynthesis of type II polyketide products in Corynebacterium ulcerans 0102
Subsystem of Path2Models BMID000000142169, a genome-scale metabolic model of Corynebacterium ulcerans 0102. It holds 1 reaction and 1 gene.
The model assigns no subsystems; reactions are grouped by the KEGG pathway of their KEGG reaction, so a group may be only a fragment of its pathway. Arrows are two-way because the pipeline did not curate directions.

- 2 H(+) + NADH(2-) + flavin mononucleotide <=> FMNH2 + NAD(+) in the intracellular. FMNH2:NAD+ oxidoreductase (EC 1.5.1.-, 1.5.1.29, 1.5.1.39, 1.5.1.41, 1.5.1.42), encoded by CULC0102_1463.